SRR9220107.asm1 (Gibbons-Lab/2021_microbiome_course_data): Nucleotide Salvage Pathway
Organism: an organism or community that the file does not name
150 reactions and 117 genes.
The model file names no subsystems; reactions are grouped by the subsystem or pathway that their identifiers have in BiGG, VMH, KEGG or MetaCyc, so a group may be only a fragment of its pathway.

1. 2',3'-cyclic-nucleotide phosphodiesterase (UMP) (periplasm), EC 3.1.4.16
   2',3'-Cyclic UMP + H2O -> 3 UMP + H+  (periplasm)
   Genes: k141_19_17

2. 3'-nucleotidase (UMP) (periplasm), EC 3.1.3.6
   3 UMP + H2O -> Phosphate + Uridine  (periplasm)
   Genes: k141_19_17 or k141_226_34

3. 2',3'-cyclic-nucleotide phosphodiesterase (CMP) (periplasm), EC 3.1.4.16
   2',3'-Cyclic CMP + H2O -> 3 CMP + H+  (periplasm)
   Genes: k141_19_17

4. 3'-nucleotidase (CMP) (periplasm), EC 3.1.3.6
   3 CMP + H2O -> Cytidine + Phosphate  (periplasm)
   Genes: k141_19_17 or k141_226_34 or k141_54_90

5. 2',3'-cyclic-nucleotide phosphodiesterase (AMP) (periplasm), EC 3.1.4.16
   2',3'-Cyclic AMP + H2O -> 3 AMP + H+  (periplasm)
   Genes: k141_19_17

6. 3'-nucleotidase (AMP) (periplasm), EC 3.1.3.6
   3 AMP + H2O -> Adenosine + Phosphate  (periplasm)
   Genes: k141_19_17 or k141_226_34 or k141_54_90

7. 2',3'-cyclic-nucleotide phosphodiesterase (GMP) (periplasm), EC 3.1.4.16
   2',3'-Cyclic GMP + H2O -> Guanosine 3 phosphate + H+  (periplasm)
   Genes: k141_19_17

8. 3'-nucleotidase (GMP) (periplasm), EC 3.1.3.6
   Guanosine 3 phosphate + H2O -> Guanosine + Phosphate  (periplasm)
   Genes: k141_19_17 or k141_226_34

9. Adenylate kinase, EC 2.7.4.3
   AMP + ATP <-> 2 ADP  (cytosol)
   Genes: k141_227_6

10. Adentylate kinase (GTP), EC 2.7.4.10, 2.7.4.4
   AMP + GTP <-> ADP + GDP  (cytosol)
   Genes: k141_227_6

11. Adenylate cyclase, EC 4.6.1.1
   ATP -> CAMP + Diphosphate  (cytosol)
   Genes: k141_229_24 or k141_60_39

12. 3',5'-cyclic-nucleotide phosphodiesterase, EC 3.1.4.17, 3.1.4.53
   CAMP + H2O -> AMP + H+  (cytosol)
   Genes: k141_130_21 or k141_249_32 or k141_39_44

13. AMP nucleosidase, EC 3.2.2.4
   AMP + H2O -> Adenine + Alpha-D-Ribose 5-phosphate  (cytosol)
   Genes: k141_13_10

14. Adenine deaminase, EC 3.5.4.2
   Adenine + H2O + H+ -> Hypoxanthine + Ammonium  (cytosol)
   Genes: k141_229_20

15. Hypoxanthine dehydrogenase, EC 1.17.1.4
   H2O + Hypoxanthine + NAD+ -> H+ + NADH + Xanthine  (cytosol)
   Genes: k141_228_5 or k141_228_6 or k141_228_7 or (k141_228_5 and k141_228_6) or (k141_228_5 and k141_228_7) or (k141_228_5 and k141_228_6 and k141_228_7)

16. Purine-nucleoside phosphorylase (Xanthosine), EC 2.4.2.-, 2.4.2.1
   Phosphate + Xanthosine <-> Alpha-D-Ribose 1-phosphate + Xanthine  (cytosol)
   Genes: k141_116_28 or k141_253_46

17. Purine-nucleoside phosphorylase (Adenosine), EC 2.4.2.1
   Adenosine + Phosphate <-> Adenine + Alpha-D-Ribose 1-phosphate  (cytosol)
   Genes: k141_116_28 or k141_253_46

18. Adenine phosphoribosyltransferase, EC 2.4.2.7, 2.4.2.8
   Adenine + 5-Phospho-alpha-D-ribose 1-diphosphate -> AMP + Diphosphate  (cytosol)
   Genes: k141_227_11 or k141_247_12

19. Purine-nucleoside phosphorylase (Deoxyadenosine), EC 2.4.2.1
   Deoxyadenosine + Phosphate <-> 2-Deoxy-D-ribose 1-phosphate + Adenine  (cytosol)
   Genes: k141_116_28 or k141_253_46

20. Deoxyuridine phosphorylase, EC 2.4.2.1, 2.4.2.2, 2.4.2.3, 2.4.2.4
   Deoxyuridine + Phosphate <-> 2-Deoxy-D-ribose 1-phosphate + Uracil  (cytosol)
   Genes: k141_116_28 or k141_116_30 or k141_253_46 or k141_60_72

21. Purine-nucleoside phosphorylase (Deoxyguanosine), EC 2.4.2.1, 2.4.2.4
   Deoxyguanosine + Phosphate <-> 2-Deoxy-D-ribose 1-phosphate + Guanine  (cytosol)
   Genes: k141_116_28 or k141_253_46

22. Purine-nucleoside phosphorylase (Deoxyinosine), EC 2.4.2.1, 2.4.2.4
   Deoxyinosine + Phosphate <-> 2-Deoxy-D-ribose 1-phosphate + Hypoxanthine  (cytosol)
   Genes: k141_116_28 or k141_253_46

23. Thymidine phosphorylase, EC 2.4.2.2, 2.4.2.4
   Phosphate + Thymidine <-> 2-Deoxy-D-ribose 1-phosphate + Thymine  (cytosol)
   Genes: k141_116_30 or k141_253_46

24. Hypoxanthine phosphoribosyltransferase (Hypoxanthine), EC 2.4.2.8
   Hypoxanthine + 5-Phospho-alpha-D-ribose 1-diphosphate -> IMP + Diphosphate  (cytosol)
   Genes: k141_218_23 or k141_247_12

25. 5'-nucleotidase (IMP), EC 3.1.3.5, 3.1.3.99
   H2O + IMP -> Inosine + Phosphate  (cytosol)
   Genes: k141_152_56 or k141_198_3 or k141_54_90 or k141_5_46

26. Inosine hydrolase, EC 3.2.2.1, 3.2.2.2, 3.2.2.8
   H2O + Inosine -> Hypoxanthine + D-Ribose  (cytosol)
   Genes: k141_201_30 or k141_236_15 or k141_267_81

27. Purine-nucleoside phosphorylase (Inosine), EC 2.4.2.1, 2.4.2.15
   Inosine + Phosphate <-> Hypoxanthine + Alpha-D-Ribose 1-phosphate  (cytosol)
   Genes: k141_116_28 or k141_253_46

28. Purine-nucleoside phosphorylase (Guanosine), EC 2.4.2.1, 2.4.2.15
   Guanosine + Phosphate <-> Guanine + Alpha-D-Ribose 1-phosphate  (cytosol)
   Genes: k141_116_28 or k141_253_46

29. Guanine deaminase, EC 3.5.4.3
   Guanine + H2O + H+ -> Ammonium + Xanthine  (cytosol)
   Genes: k141_260_40

30. Xanthine dehydrogenase, EC 1.17.1.4
   H2O + NAD+ + Xanthine -> H+ + NADH + Urate  (cytosol)
   Genes: k141_228_6 or k141_228_7 or (k141_228_5 and k141_228_6) or (k141_228_5 and k141_228_7) or (k141_228_5 and k141_228_6 and k141_228_7)

31. Xanthine phosphoribosyltransferase, EC 2.4.2.22, 2.4.2.8
   5-Phospho-alpha-D-ribose 1-diphosphate + Xanthine -> Diphosphate + Xanthosine 5'-phosphate  (cytosol)
   Genes: k141_218_23 or k141_247_12

32. 5'-nucleotidase (XMP), EC 3.1.3.5
   H2O + Xanthosine 5'-phosphate -> Phosphate + Xanthosine  (cytosol)
   Genes: k141_198_3 or k141_19_17 or k141_54_90 or k141_5_46

33. Xanthosine hydrolase, EC 3.2.2.1
   H2O + Xanthosine -> D-Ribose + Xanthine  (cytosol)
   Genes: k141_236_15 or k141_267_81

34. Guanine phosphoribosyltransferase, EC 2.4.2.22, 2.4.2.7, 2.4.2.8
   Guanine + 5-Phospho-alpha-D-ribose 1-diphosphate -> GMP + Diphosphate  (cytosol)
   Genes: k141_218_23 or k141_227_11 or k141_247_12

35. Guanylate kinase (GMP:ATP), EC 2.7.4.8
   ATP + GMP <-> ADP + GDP  (cytosol)
   Genes: k141_259_17

36. 5'-nucleotidase (GMP), EC 3.1.3.5
   GMP + H2O -> Guanosine + Phosphate  (cytosol)
   Genes: k141_152_56 or k141_191_8 or k141_198_3 or k141_19_17 or k141_236_29 or k141_54_90 or k141_5_46

37. Guanosine kinase, EC 2.7.1.73
   ATP + Guanosine -> ADP + GMP + H+  (cytosol)
   Genes: k141_227_3

38. Pyrimidine-nucleoside phosphorylase (uracil), EC 2.4.2.2, 2.4.2.3
   Phosphate + Uridine <-> Alpha-D-Ribose 1-phosphate + Uracil  (cytosol)
   Genes: k141_116_30 or k141_60_72

39. Dihydrouracil dehydrogenase (NAD), EC 1.3.1.1
   5,6-dihydrouracil + NAD+ <-> H+ + NADH + Uracil  (cytosol)
   Genes: k141_201_13 or k141_201_14 or (k141_201_13 and k141_201_14)

40. Pyrimidine oxygenase
   H+ + NADH + O2 + Uracil -> NAD+ + Ureidoacrylate peracid  (cytosol)
   Genes: k141_200_127 or (k141_200_122 and k141_200_127)

41. Peroxyureidoacrylate hydrolase, EC 3.5.1.110
   H2O + Ureidoacrylate peracid -> Carbamate + H+ + Peroxyaminoacrylate  (cytosol)
   Genes: k141_200_123

42. Carbamate deaminase, EC 3.5.1.110, 4.2.1.104
   Carbamate + 2 H+ -> CO2 + Ammonium  (cytosol)
   Genes: none (spontaneous)

43. Peroxyaminoacrylate reductase
   NADH + Peroxyaminoacrylate -> 3-Aminoacrylate + H2O + NAD+  (cytosol)
   Genes: k141_200_124

44. 3-aminoacrylate hydrolase, EC 3.5.1.-
   3-Aminoacrylate + H2O + H+ -> Malonate semialdehyde + Ammonium  (cytosol)
   Genes: k141_200_125

45. Uracil phosphoribosyltransferase, EC 2.4.2.9
   5-Phospho-alpha-D-ribose 1-diphosphate + Uracil -> Diphosphate + UMP  (cytosol)
   Genes: k141_118_41

46. 5'-nucleotidase (UMP), EC 3.1.3.5
   H2O + UMP -> Phosphate + Uridine  (cytosol)
   Genes: k141_116_39 or k141_198_3 or k141_19_17 or k141_236_29 or k141_54_90 or k141_5_46

47. Uridine kinase  ATPUridine, EC 2.7.1.213, 2.7.1.48
   ATP + Uridine -> ADP + H+ + UMP  (cytosol)
   Genes: k141_148_25

48. UMP kinase, EC 2.7.4.14, 2.7.4.22, 2.7.4.4
   ATP + UMP <-> ADP + UDP  (cytosol)
   Genes: k141_12_2 or k141_247_3 or k141_24_36 or (k141_12_2 and k141_24_36)

49. Uridine kinase (GTP:Uridine), EC 2.7.1.48
   GTP + Uridine -> GDP + H+ + UMP  (cytosol)
   Genes: k141_148_25

50. Insosine kinase, EC 2.7.1.73
   ATP + Inosine -> ADP + H+ + IMP  (cytosol)
   Genes: k141_227_3

51. Ap4A synthetase, EC 2.7.7
   2 ATP + H+ -> P1,P4-Bis(5'-adenosyl) tetraphosphate + Diphosphate  (cytosol)
   Genes: k141_38_71 or k141_57_35

52. Ap4A hydrolase, EC 3.6.1.41
   P1,P4-Bis(5'-adenosyl) tetraphosphate + H2O -> 2 ADP + 2 H+  (cytosol)
   Genes: k141_267_60

53. ATP amine hydrolysis (spontaneous), EC 3.5.4.17, 3.5.4.18
   ATP + H2O + H+ -> ITP + Ammonium  (cytosol)
   Genes: none (spontaneous)

54. Adentylate kinase (ITP)
   AMP + ITP <-> ADP + IDP  (cytosol)
   Genes: k141_227_6

55. Nucleoside-triphosphatase (ITP), EC 3.6.1.5
   H2O + ITP -> H+ + IDP + Phosphate  (cytosol)
   Genes: k141_116_17 or k141_38_40

56. Nucleoside triphosphate pyrophosphorylase (itp), EC 3.6.1.-, 3.6.1.8, 3.6.1.9
   H2O + ITP -> H+ + IMP + Diphosphate  (cytosol)
   Genes: k141_11_19 or k141_256_95

57. Cytosine deaminase, EC 3.5.4.1
   Cytosine + H2O + H+ -> Ammonium + Uracil  (cytosol)
   Genes: k141_260_40

58. Cytidylate kinase (CMP), EC 2.7.4.14, 2.7.4.25
   ATP + CMP <-> ADP + CDP  (cytosol)
   Genes: k141_12_2 or k141_247_3

59. CDP phosphohydrolase, EC 3.6.1.5, 3.6.1.6
   CDP + H2O -> CMP + H+ + Phosphate  (cytosol)
   Genes: k141_259_49

60. Nucleoside-diphosphate kinase (ATP:CDP), EC 2.7.4.6
   ATP + CDP <-> ADP + CTP  (cytosol)
   Genes: k141_118_65 or k141_214_20 or k141_227_6

61. Nucleoside-triphosphatase (CTP), EC 3.6.1.15, 3.6.1.5
   CTP + H2O -> CDP + H+ + Phosphate  (cytosol)
   Genes: k141_259_23 or k141_38_40

62. Pyruvate kinase(4), EC 2.7.1.40
   CDP + H+ + Phosphoenolpyruvate -> CTP + Pyruvate  (cytosol)
   Genes: k141_214_20 or k141_252_71

63. Nucleoside triphosphate pyrophosphorylase (ctp), EC 3.6.1.65, 3.6.1.8, 3.6.1.9
   CTP + H2O -> CMP + H+ + Diphosphate  (cytosol)
   Genes: k141_256_95 or k141_48_68

64. Ribonucleoside triphosphate reductase  CTP, EC 1.17.4.2
   CTP + Reduced thioredoxin -> DCTP + H2O + Oxidized thioredoxin  (cytosol)
   Genes: k141_205_13 or k141_60_16

65. DCTP deaminase, EC 3.5.4.13
   DCTP + H2O + H+ -> DUTP + Ammonium  (cytosol)
   Genes: k141_148_26

66. DUTP diphosphatase, EC 3.6.1.-, 3.6.1.23, 3.6.1.9
   DUTP + H2O -> DUMP + H+ + Diphosphate  (cytosol)
   Genes: k141_256_95 or k141_259_26 or k141_99_66

67. 5'-nucleotidase (dUMP), EC 3.1.3.5, 3.1.3.89
   DUMP + H2O -> Deoxyuridine + Phosphate  (cytosol)
   Genes: k141_116_39 or k141_191_8 or k141_19_17 or k141_54_90 or k141_99_104

68. Deoxyuridine kinase (ATP:Deoxyuridine), EC 2.7.1.145, 2.7.1.21
   ATP + Deoxyuridine -> ADP + DUMP + H+  (cytosol)
   Genes: k141_59_1

69. Thymidylate synthase, EC 2.1.1.45
   DUMP + 5,10-Methylenetetrahydrofolate -> 7,8-Dihydrofolate + DTMP  (cytosol)
   Genes: k141_256_47

70. DTMP kinase, EC 2.7.4.12, 2.7.4.13, 2.7.4.9
   ATP + DTMP <-> ADP + DTDP  (cytosol)
   Genes: k141_200_46

71. Nucleoside-diphosphate kinase (ATP:dTDP), EC 2.7.4.6
   ATP + DTDP <-> ADP + DTTP  (cytosol)
   Genes: k141_118_65 or k141_227_6

72. Nucleoside triphosphate pyrophosphorylase (dttp), EC 3.6.1.19, 3.6.1.9
   DTTP + H2O -> DTMP + H+ + Diphosphate  (cytosol)
   Genes: k141_128_27 or k141_256_95 or k141_99_66

73. 5'-nucleotidase (dTMP), EC 3.1.3.35, 3.1.3.5, 3.1.3.89
   DTMP + H2O -> Phosphate + Thymidine  (cytosol)
   Genes: k141_116_39 or k141_191_8 or k141_19_17 or k141_54_90 or k141_5_46 or k141_99_104

74. Thymidine kinase (ATP:thymidine), EC 2.7.1.145, 2.7.1.21
   ATP + Thymidine -> ADP + DTMP + H+  (cytosol)
   Genes: k141_59_1

75. RE2954
   DTDP + H+ + Phosphoenolpyruvate -> DTTP + Pyruvate  (cytosol)
   Genes: k141_252_71

76. Uridylate kinase (dUMP), EC 2.7.4.13, 2.7.4.4, 2.7.4.9
   ATP + DUMP <-> ADP + DUDP  (cytosol)
   Genes: k141_12_2 or k141_200_46 or k141_24_36

77. Nucleoside-diphosphate kinase (ATP:dUDP), EC 2.7.4.6
   ATP + DUDP <-> ADP + DUTP  (cytosol)
   Genes: k141_118_65 or k141_227_6

78. Nucleoside-diphosphate kinase (ATP:dCDP), EC 2.7.4.6
   ATP + DCDP <-> ADP + DCTP  (cytosol)
   Genes: k141_118_65 or k141_227_6

79. Nucleoside triphosphate pyrophosphorylase (dctp), EC 3.6.1.12, 3.6.1.65, 3.6.1.9
   DCTP + H2O -> DCMP + H+ + Diphosphate  (cytosol)
   Genes: k141_256_95 or k141_48_68 or k141_99_66

80. Cytidylate kinase (dCMP), EC 2.7.4.13, 2.7.4.14, 2.7.4.25
   ATP + DCMP <-> ADP + DCDP  (cytosol)
   Genes: k141_12_2

81. 5'-nucleotidase (dCMP), EC 3.1.3.5, 3.1.3.89
   DCMP + H2O -> Deoxycytidine + Phosphate  (cytosol)
   Genes: k141_191_8 or k141_19_17 or k141_54_90 or k141_5_46 or k141_99_104

82. Deoxycytidine deaminase, EC 3.5.4.5
   Deoxycytidine + H2O + H+ -> Deoxyuridine + Ammonium  (cytosol)
   Genes: k141_201_10

83. Ribonucleoside-triphosphate reductase (CTP) (flavodoxin)
   CTP + Flavodoxin (reduced) - obsolete -> DCTP + Flavodoxin (oxidized) - obsolete + H2O  (cytosol)
   Genes: (k141_205_13 and k141_236_38) or (k141_205_13 and k141_57_30) or (k141_205_13 and k141_205_14 and k141_236_38 and k141_5_26) or (k141_205_13 and k141_205_14 and k141_57_30 and k141_5_26)

84. Ribonucleoside-diphosphate reductase (CDP), EC 1.17.4.1
   CDP + Reduced thioredoxin -> DCDP + H2O + Oxidized thioredoxin  (cytosol)
   Genes: k141_260_63 or k141_60_16 or (k141_234_16 and k141_99_47) or (k141_260_63 and k141_99_47) or (k141_54_20 and k141_54_21) or (k141_60_16 and k141_99_47) or (k141_99_47 and k141_99_48) or (k141_260_63 and k141_99_47 and k141_99_48) or (k141_54_19 and k141_54_20 and k141_54_21) or (k141_60_16 and k141_99_47 and k141_99_48)

85. Ribonucleoside-diphosphate reductase (CDP) (glutaredoxin)
   CDP + Glutaredoxin (reduced) -> DCDP + Glutaredoxin (oxidized) + H2O  (cytosol)
   Genes: k141_214_41 or (k141_119_105 and k141_54_20 and k141_54_21) or (k141_200_81 and k141_54_20 and k141_54_21) or (k141_214_41 and k141_54_20 and k141_54_21) or (k141_259_53 and k141_54_20 and k141_54_21)

86. Diguanylate cyclase
   2 GTP -> Cyclic diguanosine monophosphate + 2 Diphosphate  (cytosol)
   Genes: k141_104_13 or k141_104_33 or k141_104_5 or k141_104_6 or k141_148_23 or k141_223_2 or k141_226_36 or k141_249_32 or k141_249_84 or k141_48_101 or k141_48_93 or k141_48_94 or k141_56_5

87. GTP diphosphohydrolase, EC 3.6.1.5
   GTP + 2 H2O -> GMP + 2 H+ + 2 Phosphate  (cytosol)
   Genes: k141_259_15

88. GTP amine hydrolysis (spontaneous)
   GTP + H2O + H+ -> Ammonium + XTP  (cytosol)
   Genes: none (spontaneous)

89. Nucleoside triphosphate pyrophosphorylase (xtp), EC 3.6.1.-, 3.6.1.66
   H2O + XTP -> H+ + Diphosphate + Xanthosine 5'-phosphate  (cytosol)
   Genes: k141_11_19 or k141_256_95

90. Guanylate cyclase, EC 4.6.1.1, 4.6.1.2
   GTP -> 3',5'-Cyclic GMP + Diphosphate  (cytosol)
   Genes: k141_223_2 or k141_249_32 or k141_249_84 or k141_58_67

91. 3',5'-cyclic-nucleotide phosphodiesterase, EC 3.1.4.17, 3.1.4.35
   3',5'-Cyclic GMP + H2O -> GMP + H+  (cytosol)
   Genes: k141_130_21 or k141_148_23 or k141_160_1 or k141_249_32

92. Linear diguanylate phosphodiesterase
   5-Phosphoguanylyl(3->5)guanosine + H2O -> 2 GMP + H+  (cytosol)
   Genes: k141_249_32

93. Nucleoside diphosphatase  GDP, EC 3.6.1.42, 3.6.1.5, 3.6.1.6
   GDP + H2O -> GMP + H+ + Phosphate  (cytosol)
   Genes: k141_200_10 or k141_259_49

94. Nucleoside diphosphatase  UDP, EC 3.1.3.2, 3.6.1.5, 3.6.1.6, 3.6.1.9
   H2O + UDP -> H+ + Phosphate + UMP  (cytosol)
   Genes: k141_259_49

95. Nucleoside-diphosphate kinase (ATP:GDP), EC 2.7.4.6
   ATP + GDP <-> ADP + GTP  (cytosol)
   Genes: k141_118_65 or k141_214_20 or k141_227_6

96. Nucleoside-diphosphate kinase (ATP:UDP), EC 2.7.4.6
   ATP + UDP <-> ADP + UTP  (cytosol)
   Genes: k141_118_65 or k141_227_6

97. Nucleoside triphosphate pyrophosphorylase (utp), EC 3.6.1.8, 3.6.1.9
   H2O + UTP -> H+ + Diphosphate + UMP  (cytosol)
   Genes: k141_128_27 or k141_256_95

98. Ribonucleoside triphosphate reductase  UTP, EC 1.17.4.2
   Reduced thioredoxin + UTP -> DUTP + H2O + Oxidized thioredoxin  (cytosol)
   Genes: k141_205_13 or k141_60_16

99. Ribonucleoside-triphosphate reductase (UTP) (flavodoxin)
   Flavodoxin (reduced) - obsolete + UTP -> DUTP + Flavodoxin (oxidized) - obsolete + H2O  (cytosol)
   Genes: (k141_205_13 and k141_236_38) or (k141_205_13 and k141_57_30) or (k141_205_13 and k141_205_14 and k141_236_38 and k141_5_26) or (k141_205_13 and k141_205_14 and k141_57_30 and k141_5_26)

100. Nicotinate-nucleotide adenylyltransferase, EC 2.7.7.1, 2.7.7.18
   ATP + H+ + Nicotinate D-ribonucleotide <-> Deamino-NAD+ + Diphosphate  (cytosol)
   Genes: k141_236_10

101. 5'-nucleotidase (XMP), EC 3.1.3.5
   H2O + Xanthosine 5'-phosphate -> Phosphate + Xanthosine  (periplasm)
   Genes: k141_198_3 or k141_61_17

102. 5'-nucleotidase (IMP), EC 3.1.3.5, 3.1.3.99
   H2O + IMP -> Inosine + Phosphate  (periplasm)
   Genes: k141_198_3 or k141_61_17

103. 5'-nucleotidase (dIMP) (periplasm)
   DIMP C10H12N4O7P + H2O -> Deoxyinosine + Phosphate  (periplasm)
   Genes: k141_198_3 or k141_61_17

104. 5'-nucleotidase (dUMP), EC 3.1.3.5, 3.1.3.89
   DUMP + H2O -> Deoxyuridine + Phosphate  (periplasm)
   Genes: k141_198_3 or k141_61_17

105. 5'-nucleotidase (UMP), EC 3.1.3.5
   H2O + UMP -> Phosphate + Uridine  (periplasm)
   Genes: k141_198_3 or k141_226_34 or k141_61_17

106. 5'-nucleotidase (dCMP), EC 3.1.3.5, 3.1.3.89
   DCMP + H2O -> Deoxycytidine + Phosphate  (periplasm)
   Genes: k141_198_3 or k141_61_17

107. 5'-nucleotidase (CMP), EC 3.1.3.5, 3.1.3.91
   CMP + H2O -> Cytidine + Phosphate  (cytosol)
   Genes: k141_198_3 or k141_19_17 or k141_236_29 or k141_54_90 or k141_5_46

108. Cytidine deaminase, EC 3.5.4.5
   Cytidine + H2O + H+ -> Ammonium + Uridine  (cytosol)
   Genes: k141_201_10

109. ATP:cytidine 5'-phosphotransferase, EC 2.7.1.213, 2.7.1.48
   ATP + Cytidine -> ADP + CMP + H+  (cytosol)
   Genes: k141_148_25

110. Cytidine kinase (GTP), EC 2.7.1.213, 2.7.1.48
   Cytidine + GTP -> CMP + GDP + H+  (cytosol)
   Genes: k141_148_25

111. 5'-nucleotidase (CMP), EC 3.1.3.5, 3.1.3.91
   CMP + H2O -> Cytidine + Phosphate  (periplasm)
   Genes: k141_198_3 or k141_226_34 or k141_61_17

112. 5'-nucleotidase (dTMP), EC 3.1.3.35, 3.1.3.5, 3.1.3.89
   DTMP + H2O -> Phosphate + Thymidine  (periplasm)
   Genes: k141_198_3 or k141_61_17

113. 5'-nucleotidase (dAMP), EC 3.1.3.5, 3.1.3.89
   DAMP + H2O -> Deoxyadenosine + Phosphate  (periplasm)
   Genes: k141_198_3 or k141_61_17

114. 5'-nucleotidase (AMP), EC 3.1.3.5
   AMP + H2O -> Adenosine + Phosphate  (cytosol)
   Genes: k141_152_56 or k141_191_8 or k141_198_3 or k141_19_17 or k141_236_29 or k141_54_90 or k141_5_46

115. Adenosine deaminase, EC 3.5.4.4
   Adenosine + H2O + H+ -> Inosine + Ammonium  (cytosol)
   Genes: k141_214_73 or k141_260_40

116. Adenosine kinase, EC 2.7.1.20, 2.7.1.74
   Adenosine + ATP -> ADP + AMP + H+  (cytosol)
   Genes: k141_227_6 or k141_48_80

117. 5'-nucleotidase (AMP), EC 3.1.3.5
   AMP + H2O -> Adenosine + Phosphate  (periplasm)
   Genes: k141_198_3 or k141_226_34 or k141_61_17

118. 5'-nucleotidase (dGMP), EC 3.1.3.5, 3.1.3.89
   DGMP + H2O -> Deoxyguanosine + Phosphate  (periplasm)
   Genes: k141_198_3 or k141_61_17

119. 5'-nucleotidase (GMP), EC 3.1.3.5
   GMP + H2O -> Guanosine + Phosphate  (periplasm)
   Genes: k141_198_3 or k141_226_34 or k141_61_17

120. Nucleoside-triphosphatase (GTP), EC 3.6.1.15, 3.6.1.5, 3.6.5.1, 3.6.5.2, 3.6.5.3, 3.6.5.4, 3.6.5.5, 3.6.5.6
   GTP + H2O -> GDP + H+ + Phosphate  (cytosol)
   Genes: k141_152_2 or k141_157_6 or k141_185_16 or k141_225_10 or k141_38_31 or k141_38_40 or k141_54_67 or k141_57_6 or (k141_11_19 and k141_152_2 and k141_16_4)

121. Nucleoside-triphosphatase (GTP) (periplasm), EC 3.6.1.15, 3.6.1.5, 3.6.5.1, 3.6.5.2, 3.6.5.3, 3.6.5.4, 3.6.5.5, 3.6.5.6
   GTP + H2O -> GDP + H+ + Phosphate  (periplasm)
   Genes: k141_200_145

122. Nucleoside triphosphate pyrophosphorylase (gtp), EC 3.6.1.-, 3.6.1.8, 3.6.1.9
   GTP + H2O -> GMP + H+ + Diphosphate  (cytosol)
   Genes: k141_256_95 or k141_267_13 or (k141_54_20 and k141_54_21)

123. Nucleoside triphosphate pyrophosphorylase (atp), EC 3.6.1.8, 3.6.1.9
   ATP + H2O -> AMP + H+ + Diphosphate  (cytosol)
   Genes: k141_256_95 or k141_40_4

124. Nucleoside triphosphate tripolyhydrolase
   GTP + H2O -> Guanosine + Inorganic triphosphate  (cytosol)
   Genes: k141_24_27

125. Pyruvate kinase(2), EC 2.7.1.40
   H+ + Phosphoenolpyruvate + UDP -> Pyruvate + UTP  (cytosol)
   Genes: k141_214_20 or k141_252_71

126. Pyruvate kinase(3), EC 2.7.1.40
   GDP + H+ + Phosphoenolpyruvate -> GTP + Pyruvate  (cytosol)
   Genes: k141_214_20 or k141_252_71

127. Ribonucleoside-diphosphate reductase (ADP), EC 1.17.4.1
   ADP + Reduced thioredoxin -> DADP + H2O + Oxidized thioredoxin  (cytosol)
   Genes: k141_260_63 or k141_60_16 or (k141_234_16 and k141_99_47) or (k141_260_63 and k141_99_47) or (k141_54_20 and k141_54_21) or (k141_60_16 and k141_99_47) or (k141_99_47 and k141_99_48) or (k141_260_63 and k141_99_47 and k141_99_48) or (k141_54_19 and k141_54_20 and k141_54_21) or (k141_60_16 and k141_99_47 and k141_99_48)

128. Deoxyadenylate kinase, EC 2.7.4.11, 2.7.4.13, 2.7.4.3
   ATP + DAMP <-> ADP + DADP  (cytosol)
   Genes: k141_227_6

129. Nucleoside-diphosphate kinase (ATP:dADP), EC 2.7.4.6
   ATP + DADP <-> ADP + DATP  (cytosol)
   Genes: k141_118_65 or k141_227_6

130. DATP amine hydrolysis (spontaneous)
   DATP + H2O + H+ -> DITP(4-) + Ammonium  (cytosol)
   Genes: none (spontaneous)

131. Nucleoside-triphosphatase (dITP)
   DITP(4-) + H2O -> DIDP; 2'-deoxyinosine-5'-diphosphate(3-) + H+ + Phosphate  (cytosol)
   Genes: k141_116_17 or k141_11_19

132. Nucleoside triphosphate pyrophosphorylase (ditp), EC 3.6.1.-, 3.6.1.66
   DITP(4-) + H2O -> DIMP C10H12N4O7P + H+ + Diphosphate  (cytosol)
   Genes: k141_11_19 or k141_256_95

133. 5'-nucleotidase (dIMP)
   DIMP C10H12N4O7P + H2O -> Deoxyinosine + Phosphate  (cytosol)
   Genes: k141_152_56 or k141_191_8 or k141_54_90 or k141_99_104

134. Nucleoside triphosphate pyrophosphorylase (datp), EC 3.6.1.19, 3.6.1.9
   DATP + H2O -> DAMP + H+ + Diphosphate  (cytosol)
   Genes: k141_252_60 or k141_256_95

135. 5'-nucleotidase (dAMP), EC 3.1.3.5, 3.1.3.89
   DAMP + H2O -> Deoxyadenosine + Phosphate  (cytosol)
   Genes: k141_191_8 or k141_19_17 or k141_54_90 or k141_5_46 or k141_99_104

136. Deoxyadenosine deaminase, EC 3.5.4.4
   Deoxyadenosine + H2O + H+ -> Deoxyinosine + Ammonium  (cytosol)
   Genes: k141_214_73 or k141_260_40

137. Ribonucleoside-diphosphate reductase (ADP) (glutaredoxin)
   ADP + Glutaredoxin (reduced) -> DADP + Glutaredoxin (oxidized) + H2O  (cytosol)
   Genes: k141_214_41 or (k141_119_105 and k141_54_20 and k141_54_21) or (k141_200_81 and k141_54_20 and k141_54_21) or (k141_214_41 and k141_54_20 and k141_54_21) or (k141_259_53 and k141_54_20 and k141_54_21)

138. Ribonucleoside-diphosphate reductase (GDP), EC 1.17.4.1
   GDP + Reduced thioredoxin -> DGDP + H2O + Oxidized thioredoxin  (cytosol)
   Genes: k141_260_63 or k141_60_16 or (k141_234_16 and k141_99_47) or (k141_260_63 and k141_99_47) or (k141_54_20 and k141_54_21) or (k141_60_16 and k141_99_47) or (k141_99_47 and k141_99_48) or (k141_260_63 and k141_99_47 and k141_99_48) or (k141_54_19 and k141_54_20 and k141_54_21) or (k141_60_16 and k141_99_47 and k141_99_48)

139. Deoxyguanylate kinase (dGMP:ATP), EC 2.7.4.12, 2.7.4.13, 2.7.4.8
   ATP + DGMP <-> ADP + DGDP  (cytosol)
   Genes: k141_259_17

140. Nucleoside-diphosphate kinase (ATP:dGDP), EC 2.7.4.6
   ATP + DGDP <-> ADP + DGTP  (cytosol)
   Genes: k141_118_65 or k141_227_6

141. Nucleoside triphosphate pyrophosphorylase (dgtp), EC 3.6.1.-, 3.6.1.19, 3.6.1.9
   DGTP + H2O -> DGMP + H+ + Diphosphate  (cytosol)
   Genes: k141_256_95 or k141_267_13

142. 5'-nucleotidase (dGMP), EC 3.1.3.5, 3.1.3.89
   DGMP + H2O -> Deoxyguanosine + Phosphate  (cytosol)
   Genes: k141_152_56 or k141_191_8 or k141_19_17 or k141_54_90 or k141_5_46 or k141_99_104

143. Nucleoside triphosphate tripolyhydrolase, EC 3.1.5.1
   DGTP + H2O -> Deoxyguanosine + Inorganic triphosphate  (cytosol)
   Genes: k141_24_27

144. Ribonucleoside-diphosphate reductase (GDP) (glutaredoxin)
   GDP + Glutaredoxin (reduced) -> DGDP + Glutaredoxin (oxidized) + H2O  (cytosol)
   Genes: k141_214_41 or (k141_119_105 and k141_54_20 and k141_54_21) or (k141_200_81 and k141_54_20 and k141_54_21) or (k141_214_41 and k141_54_20 and k141_54_21) or (k141_259_53 and k141_54_20 and k141_54_21)

145. Ribonucleoside-diphosphate reductase (UDP), EC 1.17.4.1
   Reduced thioredoxin + UDP -> DUDP + H2O + Oxidized thioredoxin  (cytosol)
   Genes: k141_256_95 or k141_260_63 or k141_60_16 or (k141_234_16 and k141_99_47) or (k141_260_63 and k141_99_47) or (k141_54_20 and k141_54_21) or (k141_60_16 and k141_99_47) or (k141_99_47 and k141_99_48) or (k141_260_63 and k141_99_47 and k141_99_48) or (k141_54_19 and k141_54_20 and k141_54_21) or (k141_60_16 and k141_99_47 and k141_99_48)

146. Ribonucleoside-diphosphate reductase (UDP) (glutaredoxin)
   Glutaredoxin (reduced) + UDP -> DUDP + Glutaredoxin (oxidized) + H2O  (cytosol)
   Genes: k141_214_41 or (k141_119_105 and k141_54_20 and k141_54_21) or (k141_200_81 and k141_54_20 and k141_54_21) or (k141_214_41 and k141_54_20 and k141_54_21) or (k141_259_53 and k141_54_20 and k141_54_21)

147. Ribonucleoside triphosphate reductase  ATP, EC 1.17.4.2
   ATP + Reduced thioredoxin -> DATP + H2O + Oxidized thioredoxin  (cytosol)
   Genes: k141_205_13 or k141_60_16

148. Ribonucleoside-triphosphate reductase (ATP) (flavodoxin)
   ATP + Flavodoxin (reduced) - obsolete -> DATP + Flavodoxin (oxidized) - obsolete + H2O  (cytosol)
   Genes: (k141_205_13 and k141_236_38) or (k141_205_13 and k141_57_30) or (k141_205_13 and k141_205_14 and k141_236_38 and k141_5_26) or (k141_205_13 and k141_205_14 and k141_57_30 and k141_5_26)

149. Ribonucleoside triphosphate reductase  GTP, EC 1.17.4.2
   GTP + Reduced thioredoxin -> DGTP + H2O + Oxidized thioredoxin  (cytosol)
   Genes: k141_205_13 or k141_60_16

150. Ribonucleoside-triphosphate reductase (GTP) (flavodoxin)
   Flavodoxin (reduced) - obsolete + GTP -> DGTP + Flavodoxin (oxidized) - obsolete + H2O  (cytosol)
   Genes: (k141_205_13 and k141_236_38) or (k141_205_13 and k141_57_30) or (k141_205_13 and k141_205_14 and k141_236_38 and k141_5_26) or (k141_205_13 and k141_205_14 and k141_57_30 and k141_5_26)